272831.7 (emmamglass/PATHGENN): Reactions with no subsystem
Organism: Neisseria meningitidis FAM18
90 reactions and 86 genes.
Gene identifiers with a prefix, such as nme:NMB0336, appear to be sequence matches in KEGG and can belong to other species.

1. 1.3.1.10-RXN, EC 1.3.1.104, 1.3.1.39
   Acyl-[acyl-carrier protein] + NADP <-> trans-2,3-Dehydroacyl-[acyl-carrier protein] + NADPH + H+  (cytosol)
   Genes: nme:NMB0336

2. Aconitate Hydratase, Glyoxysome, EC 4.2.1.3
   Citrate <-> Isocitrate  (cytosol)
   Genes: dex:HWD60_11570 or nmc:NMC1492

3. precorrin-6Y C5,15-methyltransferase (decarboxylating), EC 2.1.1.132
   Cobalt-precorrin 6B + 2 S-Adenosyl-L-methionine <-> Cobalt-precorrin 8 + CO2 + 2 S-Adenosyl-homocysteine + H+  (cytosol)
   Genes: hav:AT03_05660 or step:IC006_1623

4. S-adenosyl-L-methionine:tRNA 5-methylaminomethyl-2-thiouridinemethyltransferase, EC 2.1.1.61
   tRNA containing 5-aminomethyl-2-thiouridine + S-Adenosyl-L-methionine <-> tRNA containing 5-methylaminomethyl-2-thiouridylate + S-Adenosyl-homocysteine + H+  (cytosol)
   Genes: aqs:DKK66_00210

5. (S)-2-Acetolactate pyruvate-lyase (carboxylating), EC 2.2.1.6
   2-Hydroxyethyl-ThPP + Pyruvate <-> TPP + (2S)-2-hydroxy-2-methyl-3-oxobutanoate  (cytosol)
   Genes: rub:GBA63_11955 or nmc:NMC1497 or nme:NMB1576

6. (S)-2-Aceto-2-hydroxybutanoate pyruvate-lyase (carboxylating), EC 2.2.1.6
   2-Oxobutyrate + 2-Hydroxyethyl-ThPP <-> 2-Aceto-2-hydroxybutanoate + TPP  (cytosol)
   Genes: rub:GBA63_11955 or nmc:NMC1497 or nme:NMB1576

7. 2-Acetolactate pyruvate-lyase (carboxylating), EC 2.2.1.6
   Pyruvate + 2-Hydroxyethyl-ThPP <-> TPP + ALCTT  (cytosol)
   Genes: rub:GBA63_11955 or nmc:NMC1497 or nme:NMB1576

8. tRNA containing 5-carboxymethylaminomethyl-2-thiouridine:oxygenoxidoreductase, EC 1.5.3.-
   tRNA containing cnm5s2U + H2O + O2 <-> tRNA containing 5-aminomethyl-2-thiouridine + H2O2 + Glyoxalate  (cytosol)
   Genes: aqs:DKK66_00210

9. Pled, EC 2.7.7.65
   2 GTP <-> cdiGMP + 2 PPi + 2 H+  (cytosol)
   Genes: dba:Dbac_1483 or ccro:CMC5_062170 or ctm:Cabther_A2208 or pep:AQ505_20000

10. Hydrogen Sulfide Nadp Oxidoreductase
   3 H2O + NADP + H2S <-> Sulfite + NADPH + 5 H+  (cytosol)
   Genes: nms:NMBM01240355_1115 or rpc:RPC_0660 or nmq:NMBM04240196_1011 or bmyc:DJ92_1849

11. O3-Acetyl-L-serine acetate-lyase (adding hydrogen sulfide), EC 2.5.1.47, 2.5.1.49
   H2S2O3 + O-Acetyl-L-serine + trdrd <-> Acetate + H+ + Sulfite + L-Cysteine + trdox  (cytosol)
   Genes: nme:NMB0763 or pfla:Pflav_073950

12. O-Succinylhomoserine (Thiol)-Lyase, EC 2.5.1.48
   L-Cysteine + O-Succinyl-L-homoserine -> Cystathionine + Succinate + H+  (cytosol)
   Genes: nme:NMB0802

13. Succinate dehydrogenase (ubiquinone), EC 1.3.5.1
   Succinate -> 2 H+ + Fumarate  (cytosol)

14. Protein biosynthesis
   0.5 L-Alanine + 0.25 L-Arginine + 0.5 L-Asparagine + 0.5 L-Aspartate + 0.05 L-Cysteine + 0.25 L-Glutamine + 0.5 L-Glutamate + 0.5 Glycine + 0.05 L-Histidine + 0.5 L-Isoleucine + 0.5 L-Leucine + 0.5 L-Lysine + 0.25 L-Methionine + 0.5 L-Phenylalanine + 0.25 L-Proline + 0.5 L-Serine + 0.5 L-Threonine + 0.05 L-Tryptophan + 0.25 L-Tyrosine + 0.5 L-Valine + H2O + 20 ATP -> Protein biosynthesis + 20 ADP + 20 Phosphate  (cytosol)

15. Biomass Reaction
   0.4 Protein biosynthesis + 0.15 RNA transcription + 0.05 DNA replication + 0.05 Lipid + 0.2 Cofactor Pool + 20 H2O + 20 ATP -> Biomass + 20 ADP + 20 Phosphate  (cytosol)

16. thiazole phosphate synthesis
   ATP + L-Tyrosine + L-Cysteine + 1-deoxy-D-xylulose5-phosphate -> 4-Hydroxy-benzylalcohol + H2O + CO2 + PPi + AMP + L-Alanine + 2 H+ + 4-Methyl-5--2-phosphoethyl-thiazole  (cytosol)

17. N-Acetylmuramoyl-Ala amidohydrolase, EC 3.5.1.28
   N-Acetylmuramoyl-Ala + H2O <-> N-Acetyl-D-muramoate + L-Alanine  (cytosol)
   Genes: top:TOPB45_0428 or non:NOS3756_29020 or nmc:NMC0967 or ssp:SSP2357 or nmd:NMBG2136_1644 or roc:HF520_02550 or rli:RLO149_c011420

18. 4-hydroxy-benzyl-alcohol dehydrogenase
   NAD + 4-Hydroxy-benzylalcohol -> NADH + H+ + p-Hydroxybenzaldehyde  (cytosol)

19. Malate Oxidase, EC 1.1.3.3
   O2 + L-Malate -> H2O2 + Oxaloacetate  (cytosol)
   Genes: acti:UA75_05545 or nmd:NMBG2136_1998

20. ATP:adenylylsulfate 3'-phosphotransferase, EC 2.7.1.25
   ATP + Adenylylselenate <-> 3'-Phosphoadenylylselenate + ADP + H+  (cytosol)
   Genes: sno:Snov_3279 or pmob:HG718_01310 or taz:TREAZ_1731 or brk:CWS35_01960 or rpa:RPA0753 or lug:FPZ22_04235

21. Protein N6 Octanoyl Lysine Sulfur Sulfurtransferase
   Protein N6-(octanoyl)lysine + S-Adenosyl-L-methionine + 2 S <-> 5'-Deoxyadenosine + Protein N6-(lipoyl)lysine + L-Methionine + H+  (cytosol)
   Genes: nmp:NMBB_1297

22. NADH:(quinone-acceptor) oxidoreductase, EC 1.6.5.2
   Vitamin K + NADH + H+ <-> Reduced Vitamin K + NAD  (cytosol)
   Genes: meth:MBMB1_1731 or dat:HRM2_16600 or esj:SJ05684_b55300 or nfl:COO91_09406

23. dTDPglucose 4-epimerase, EC 5.1.3.2
   dTDPglucose <-> dTDP-galactose  (cytosol)
   Genes: nmz:NMBNZ0533_0083 or mbas:ALGA_1254 or nmn:NMCC_0086 or nmc:NMC0048

24. rxn03282, EC 1.1.1.1
   5beta-Cholestane-3alpha,7alpha,26-triol + NAD <-> 3alpha,7alpha-Dihydroxy-5beta-cholestan-26-al + NADH + H+  (cytosol)
   Genes: std:SPPN_10495 or halr:EFA46_010005

25. UDP-glucose:ditrans,octacis-undecaprenyl-phosphate glucose phosphotransferase, EC 2.7.8.31
   (2Z,6Z,10Z,14Z,18Z,22Z,26Z,30Z,34E,38E)-3,7,11,15,19,23,27,31,35,39,43-undecamethyltetratetraconta-2,6,10,14,18,22,26,30,34,38,42-undecaen-1-yl phosphate + UDP-glucose <-> alpha-D-Glucopyranosyl-diphospho-ditrans,octacis-undecaprenol + UMP  (cytosol)
   Genes: pbor:BSF38_00473

26. (FeFe)-hydrogenase, EC 1.12.7.2, 1.12.99.-
   2 Reducedferredoxin + 2 H+ <-> 2 Oxidizedferredoxin + H2  (cytosol)
   Genes: emi:Emin_1130 or thg:TCELL_1277

27. 2-oxoglutarate synthase, EC 1.2.7.3
   CO2 + H+ + Succinyl-CoA + Reducedferredoxin <-> CoA + 2-Oxoglutarate + Oxidizedferredoxin  (cytosol)
   Genes: vdi:Vdis_2275

28. rxn11735, EC 6.4.1.7
   ATP + 2-Oxoglutarate + H2CO3 -> ADP + Phosphate + H+ + Oxalosuccinate  (cytosol)

29. [enzyme]-S-sulfanylcysteine:tRNA-uridine sulfurtransferase(ATP-hydrolysing), EC 2.8.1.4
   tRNA uridine + C15812 + ATP <-> tRNA containing s2U + C15811 + PPi + AMP  (cytosol)
   Genes: rxy:Rxyl_1354 or nms:NMBM01240355_1468

30. Dihydrolipoamide Dehydrogenase, EC 1.8.1.4
   Dihydrolipoamide + NAD <-> NADH + H+ + Lipoamide  (cytosol)
   Genes: nmq:NMBM04240196_1214 or nmc:NMC0933 or nmc:NMC1280

31. 3-Methyl-2-Oxobutanoate:Lipoamide Oxidoreductase(Decarboxylating And Acceptor-2-Methylpropanoylating), EC 1.2.4.4
   Lipoamide + H+ + 3-Methyl-2-oxobutanoate -> S-(2-Methylpropionyl)-dihydrolipoamide + CO2  (cytosol)
   Genes: sta:STHERM_c19760

32. 2-oxoisovalerate dehydrogenase, putative / 3-methyl-2-oxobutanoate dehydrogenase, putative / branched-chain alpha-keto acid dehydrogenase E1 alpha subunit, putative, EC 1.2.4.4
   2-Oxo-3-methylvalerate + H+ + Lipoamide <-> S-(2-Methylbutanoyl)-dihydrolipoamide + CO2  (cytosol)
   Genes: sta:STHERM_c19760

33. PYRUVATEDECARB-RXN, EC 1.2.4.1
   Pyruvate + H+ + Lipoamide -> S-Acetyldihydrolipoamide + CO2  (cytosol)
   Genes: nmc:NMC1278

34. 3'(2'),5'-BISPHOSPHATE-NUCLEOTIDASE-RXN, EC 3.1.3.7
   H2O + Adenosine 3-5-bisphosphate -> Phosphate + AMP  (cytosol)
   Genes: nmc:NMC0394 or dal:Dalk_2742

35. Monocarboxylic acid amide amidohydrolase, EC 3.5.1.4
   Monocarboxylic acid amide + H2O <-> NH3 + Carboxylic acid  (cytosol)
   Genes: lagg:B0E33_10030 or vei:Veis_0353

36. Udp-N-Acetyl-D-Galactosamine:D-Glucuronyl-N-Acetyl-1,3-Beta-D-Galactosaminylproteoglycan Beta-1,4-N-Acetylgalactosaminyltransferase, EC 2.4.1.175
   D-Glucuronyl-N-acetyl-1,3-beta-D-galactosaminylproteoglycan + UDP-N-acetyl-D-galactosamine <-> N-Acetyl-beta-D-galactosaminyl-1,4-beta-D-glucuronyl-N-acetyl-1,3- beta-D-galactosaminylproteoglycan + UDP  (cytosol)
   Genes: cph:Cpha266_2341

37. Alpha-D-Glucuronate:N-Acetyl-Beta-D-Galactosaminyl-(1->4)-Beta-D-Glucuronosyl-Proteoglycan 3-Beta-Glucuronosyltransferase, EC 2.4.1.226
   N-Acetyl-beta-D-galactosaminyl-(1->4)-beta-D- glucuronosylproteoglycan + UDPglucuronate <-> beta-D-Glucuronosyl-(1->3)-N-acetyl-beta-D-galactosaminyl-(1->4)- beta-D-glucuronosylproteoglycan + UDP  (cytosol)
   Genes: cph:Cpha266_2341

38. tRNA-guanine:queuine tRNA-ribosyltransferase, EC 2.4.2.29
   Base Q + tRNA guanine <-> tRNA queuine + Guanine  (cytosol)
   Genes: psf:PSE_3210 or nms:NMBM01240355_0718

39. Atp:L-Selenomethione S-Adenosyltransferase, EC 2.5.1.6
   Selenomethionine + H2O + ATP <-> Se-Adenosylselenomethionine + Phosphate + PPi + H+  (cytosol)
   Genes: nmd:NMBG2136_0419

40. Histidinol dehydrogenase, EC 1.1.1.23
   H2O + 2 NAD + L-Histidinol <-> 2 NADH + 3 H+ + L-Histidine  (cytosol)
   Genes: nme:NMB1581

41. Nicotinate Nucleotide Pyrophosphate Phosphoribosyltransferase Carboxylating
   H+ + 5 PRPP + 3 Quinolinate -> 13 CO + 6 PPi + 3 Nicotinate ribonucleotide  (cytosol)
   Genes: nmd:NMBG2136_1706

42. Plastoquinol:oxidized-plastocyanin oxidoreductase, EC 1.10.9.1
   Plastoquinol-9 + 2 Oxidized plastocyanin <-> Plastoquinone A + 2 Reduced plastocyanin + 2 H+  (cytosol)
   Genes: syw:SYNW1841

43. Plastoquinol:oxidized-plastocyanin oxidoreductase, EC 1.10.9.1
   Plastoquinol-1 + 2 Oxidized plastocyanin <-> Plastoquinone-1 + 2 H+ + 2 Reduced plastocyanin  (cytosol)
   Genes: syw:SYNW1841

44. (5-L-Glutamyl)-Peptide:Se-Methylselenocysteine 5-Glutamyltransferase, EC 2.3.2.2
   Se-Methylselenocysteine + (5-L-Glutamyl)-peptide <-> 5-L-Glutamyl-Se-methylselenocysteine + Peptide  (cytosol)
   Genes: nmd:NMBG2136_1006

45. gamma-glutamyltranspeptidase family protein, EC 2.3.2.2
   Leukotriene C4 + H2O <-> LTD4 + 2-Aminoglutaric acid  (cytosol)
   Genes: nmd:NMBG2136_1006

46. Gamma Glutamyl Beta Aminopropiononitrile Amidohydrolase
   2-Aminoglutaric acid + H+ + L-3-Cyanoalanine -> gamma-Glutamyl-3-aminopropiononitrile + H2O + CO2  (cytosol)
   Genes: nmd:NMBG2136_1006

47. CTP:tRNA cytidylyltransferase, EC 2.7.7.72
   tRNA with a 3' cytidine + CTP <-> tRNA with a 3' CC + PPi + H+  (cytosol)
   Genes: bbat:Bdt_1797 or nmc:NMC1142

48. ATP:tRNA adenylyltransferase, EC 2.7.7.72
   tRNA with a 3' CC + ATP <-> tRNA with a 3' CCA end + PPi + H+  (cytosol)
   Genes: bbat:Bdt_1797 or nmc:NMC1142

49. 4-(phosphonooxy)threonine:NAD oxidoreductase, EC 1.1.1.262
   NAD + 4-(Phosphonooxy)-threonine -> NADH + CO2 + 3-Amino-2-oxopropyl phosphate  (cytosol)
   Genes: nmd:NMBG2136_0192

50. ATP:N-acetyl-D-glucosamine 1-phosphotransferase, EC 2.7.1.162
   ATP + N-Acetyl-beta-D-glucosamine <-> 2-acetamido-2-deoxy-1-O-phosphonato-alpha-D-glucopyranose + ADP + H+  (cytosol)
   Genes: mro:MROS_1678 or ret:RHE_CH00029 or nmc:NMC0274

51. Cytochrome C Oxidase, EC 1.7.2.1, 1.9.3.1
   O2 + 4 H+ + 4 Cytochrome c2+ <-> 2 H2O + 4 Cytochrome c3+  (cytosol)
   Genes: abs:AZOBR_p440047 or vim:GWK91_14365 or hhy:Halhy_4875

52. Fadh2:Nad+ Oxidoreductase, EC 1.5.1.37
   NADH + FAD + H+ <-> NAD + FADH2  (cytosol)
   Genes: nmc:NMC0375 or lje:BUE77_07795

53. Reduced-Riboflavin:Nad+ Oxidoreductase, EC 1.5.1.30, 1.5.1.41
   NADH + 2 H+ + Riboflavin <-> Reduced riboflavin + NAD  (cytosol)
   Genes: nmc:NMC0375 or lje:BUE77_07795

54. Glucose 6-Phosphate Dehydrogenase (G6P-A), EC 1.1.1.49
   NADP + 6-O-phosphonato-alpha-D-glucopyranose <-> NADPH + H+ + 6-phospho-D-glucono-1-5-lactone  (cytosol)
   Genes: nmc:NMC1331

55. UDP-N-acetyl-D-glucosamine:protein-O-beta-N-acetyl-D-glucosaminyl transferase, EC 2.4.1.255
   [Protein]-L-serine + UDP-N-acetylglucosamine <-> [Protein]-3-O-(N-acetyl-D-glucosaminyl)-L-serine + UDP  (cytosol)
   Genes: app:CAP2UW1_1847

56. Methanol Hydrogen Peroxide Oxidoreductase, EC 1.11.1.21, 1.11.1.6, 1.11.1.7
   H2O2 + Methanol -> Formaldehyde + 2 H2O  (cytosol)
   Genes: nmp:NMBB_0235

57. Cofactor Pool
   0.005 Mn2+ + 0.005 Na+ + 0.005 Ca2+ + 0.005 K+ + 0.005 BIOT + 0.005 PAN + 0.005 Pyridoxol + 0.005 Folate + 0.005 Nicotinamide + 0.005 ABEE + 0.005 Riboflavin + 0.005 Thiamin + 0.005 Co2+ + 0.005 Mg + 0.005 Fe2+ + 0.005 Cl- + 0.005 Acetyl-CoA + 0.0005 CoA + 0.0005 FAD + 0.005 NAD + 0.005 NADH + 0.005 NADP + 0.005 NADPH + 0.005 ATP + 0.005 ADP + 0.5 Phosphate + 0.005 PPi + 0.005 GTP + 0.005 GDP -> Cofactor Pool  (cytosol)

58. 4-amino-2-methyl-5-phosphomethylpyrimidine synthetase
   H2O + AIR -> 2 Formate + 4 H+ + 4-Amino-5-phosphomethyl-2-methylpyrimidine  (cytosol)

59. Glycerol-3-Phosphate: Acyl-Coa Acyltransferase (16:0), EC 2.3.1.15
   H+ + Glycerol-3-phosphate + Palmitoyl-CoA -> CoA + 1-hexadecanoyl-sn-glycerol 3-phosphate  (cytosol)

60. palmitoyl-1-acylglycerol-3-phosphate O-acyltransferase, EC 2.3.1.51
   1-hexadecanoyl-sn-glycerol 3-phosphate + Palmitoyl-CoA -> 1,2-dihexadecanoyl-sn-glycerol 3-phosphate + CoA  (cytosol)

61. CDP-diacylglycerol synthetase (n-C16:0), EC 2.7.7.41
   CTP + 1,2-dihexadecanoyl-sn-glycerol 3-phosphate -> PPi + H+ + CDP-1,2-dihexadecanoylglycerol  (cytosol)

62. Phosphatidylglycerol synthase (n-C16:0), EC 2.7.8.5
   CDP-1,2-dihexadecanoylglycerol + Glycerol-3-phosphate -> Phosphatidylglycerophosphate dihexadecanoyl + CMP  (cytosol)

63. Lipid composition
   0.005 Phosphatidylglycerophosphate ditetradecanoyl + 0.005 Phosphatidylglycerophosphate dihexadecanoyl + 0.005 Phosphatidylglycerol dioctadecanoyl + 0.005 Diglucosyl-1,2 dipalmitoylglycerol + 0.005 Diglucosyl-1,2 dimyristoylglycerol + 0.005 Monoglucosyl-1,2 dipalmitoylglycerol + 0.005 Monoglucosyl-1,2 dimyristoylglycerol -> Lipid  (cytosol)

64. Phosphatidate phosphatase (n-C16:0), EC 3.1.3.4
   H2O + 1,2-dihexadecanoyl-sn-glycerol 3-phosphate -> 1,2-Diacyl-sn-glycerol dihexadecanoyl + Phosphate + H+  (cytosol)

65. palmitoyl-UDP-glucosyltransferase (monoglucosyl)
   UDP-glucose + 1,2-Diacyl-sn-glycerol dihexadecanoyl -> UDP + Monoglucosyl-1,2 dipalmitoylglycerol  (cytosol)

66. palmitoyl-UDP-glucosyltransferase (diglucosyl)
   Monoglucosyl-1,2 dipalmitoylglycerol + UDP-glucose -> Diglucosyl-1,2 dipalmitoylglycerol + UDP  (cytosol)

67. Fatty Acid Biosynthesis (N-C18:0)
   16 NADPH + 15 H+ + Acetoacetyl-ACP + 7 Malonyl-acyl-carrierprotein- -> 8 H2O + 16 NADP + 7 CO2 + 7 ACP + Octadecanoyl-ACP  (cytosol)

68. 1-octadecanoyl-sn-glycerol 3-phosphate O-acyltransferase (n-C18:0), EC 2.3.1.51
   1-octadecanoyl-sn-glycerol 3-phosphate + Octadecanoyl-ACP + 2 H+ -> 1,2-dioctadecanoyl-sn-glycerol 3-phosphate + ACP  (cytosol)

69. CDP-diacylglycerol synthetase (n-C18:0), EC 2.7.7.41
   CTP + 1,2-dioctadecanoyl-sn-glycerol 3-phosphate -> PPi + H+ + CDP-1,2-dioctadecanoylglycerol  (cytosol)

70. Phosphatidylglycerol synthase (n-C18:0), EC 2.7.8.5
   CDP-1,2-dioctadecanoylglycerol + Glycerol-3-phosphate -> CMP + Phosphatidylglycerophosphate dioctadecanoyl  (cytosol)

71. phosphatidylglycerol phosphate phosphatase (n-C18:0), EC 3.1.3.27
   Phosphatidylglycerophosphate dioctadecanoyl + H2O -> Phosphatidylglycerol dioctadecanoyl + Phosphate + H+  (cytosol)

72. glycerol-3-phosphate acyltransferase (C18:0), EC 2.3.1.15
   H+ + Glycerol-3-phosphate + Octadecanoyl-ACP -> ACP + 1-octadecanoyl-sn-glycerol 3-phosphate  (cytosol)

73. glycerol-3-phosphate acyltransferase (C14:0), EC 2.3.1.15
   Glycerol-3-phosphate + Myristoyl-ACP -> 1-tetradecanoyl-sn-glycerol 3-phosphate + ACP  (cytosol)

74. 1-tetradecanoyl-sn-glycerol 3-phosphate O-acyltransferase (n-C14:0), EC 2.3.1.51
   1-tetradecanoyl-sn-glycerol 3-phosphate + H+ + Myristoyl-ACP -> 1,2-ditetradecanoyl-sn-glycerol 3-phosphate + ACP  (cytosol)

75. Phosphatidate phosphatase (n-C14:0), EC 3.1.3.4
   1,2-ditetradecanoyl-sn-glycerol 3-phosphate + H2O -> 1,2-Diacyl-sn-glycerol ditetradecanoyl + Phosphate + H+  (cytosol)

76. myristoyl-UDP-glucosyltransferase (monoglucosyl)
   UDP-glucose + 1,2-Diacyl-sn-glycerol ditetradecanoyl -> UDP + Monoglucosyl-1,2 dimyristoylglycerol  (cytosol)

77. myristoyl-UDP-glucosyltransferase (diglucosyl)
   Monoglucosyl-1,2 dimyristoylglycerol + UDP-glucose -> Diglucosyl-1,2 dimyristoylglycerol + UDP  (cytosol)

78. CDP-diacylglycerol synthetase (n-C14:0), EC 2.7.7.41
   CTP + 1,2-ditetradecanoyl-sn-glycerol 3-phosphate -> CDP-1,2-ditetradecanoylglycerol + PPi + H+  (cytosol)

79. Phosphatidylglycerol synthase (n-C14:0), EC 2.7.8.5
   Glycerol-3-phosphate + CDP-1,2-ditetradecanoylglycerol -> CMP + Phosphatidylglycerophosphate ditetradecanoyl  (cytosol)

80. Sodium Pump, EC 3.6.3.9, 7.2.2.l
   H2O [extracellular] + 2 K+ [extracellular] + 3 Na+ [extracellular] + ATP [cytosol] -> ADP [cytosol] + Phosphate [cytosol] + H+ [cytosol] + 2 K+ [cytosol] + 3 Na+ [cytosol]

81. L-Aspartate:ammonia ligase (ADP-forming), EC 6.3.1.4
   ATP + NH3 + L-Aspartate -> L-Asparagine + ADP + Phosphate + H+  (cytosol)

82. phosphoribosylaminoimidazole carboxylase (ATP-dependent)
   H2O + ATP + CO2 + AIR -> ADP + Phosphate + 2 H+ + 5'-Phosphoribosyl-4-carboxy-5-aminoimidazole  (cytosol)

83. RNA transcription
   0.5 CTP + 0.5 UTP + 2 ATP + 0.5 GTP + H2O -> RNA transcription + 2 ADP + 2 Phosphate + PPi  (cytosol)

84. DNA replication
   dATP + 0.5 dCTP + TTP + 0.5 dGTP + 4 ATP + H2O -> DNA replication + 4 ADP + 4 Phosphate + PPi  (cytosol)

85. CYSTATHIONASE-RXN
   H2O + (2R)-2-azaniumyl-4-{[(2R)-2-azaniumyl-2-carboxylatoethyl]sulfanyl}butanoate -> L-Cysteine + L-Homoserine  (cytosol)

86. biotin carboxylase, EC 6.3.4.14
   ATP + H2CO3 + Holo-[carboxylase] <-> Carboxybiotin-carboxyl-carrier protein + ADP + Phosphate + H+  (cytosol)
   Genes: nmc:NMC0357

87. Acetyl-Coa Carboxylase (Biotin-Dependent), EC 6.4.1.2
   Acetyl-CoA + Carboxybiotin-carboxyl-carrier protein <-> Malonyl-CoA + Holo-[carboxylase]  (cytosol)
   Genes: nms:NMBM01240355_0677 or nmd:NMBG2136_1064

88. B-Ketoacyl Synthetase (Palmitate, N-C16:0)
   14 NADPH + Acetyl-CoA + 20 H+ + 7 Malonyl-CoA -> 6 H2O + 14 NADP + 8 CoA + 7 CO2 + Palmitate  (cytosol)

89. Hydrogen selenide:NADP+ oxidoreductase, EC 1.8.1.2
   3 H2O + 3 NADPH + Selenide -> 3 NADP + 10 H+ + Selenite  (cytosol)

90. Hydrogen-sulfide:ferredoxin oxidoreductase, EC 1.8.7.1
   7 H+ + Selenite + 6 Reducedferredoxin -> 3 H2O + Selenide + 6 Oxidizedferredoxin  (cytosol)

Genes: nme:NMB0336, dex:HWD60_11570, nmc:NMC1492, hav:AT03_05660, step:IC006_1623, rub:GBA63_11955, nmc:NMC1497, nme:NMB1576, sta:STHERM_c19760, aqs:DKK66_00210, dba:Dbac_1483, ccro:CMC5_062170, ctm:Cabther_A2208, pep:AQ505_20000, nms:NMBM01240355_1115, rpc:RPC_0660, nmq:NMBM04240196_1011, bmyc:DJ92_1849, acti:UA75_05545, nmd:NMBG2136_1998, sno:Snov_3279, pmob:HG718_01310, taz:TREAZ_1731, brk:CWS35_01960, rpa:RPA0753, lug:FPZ22_04235, top:TOPB45_0428, non:NOS3756_29020, nmc:NMC0967, ssp:SSP2357, nmd:NMBG2136_1644, roc:HF520_02550, rli:RLO149_c011420, nmp:NMBB_1297, meth:MBMB1_1731, dat:HRM2_16600, esj:SJ05684_b55300, nfl:COO91_09406, nmz:NMBNZ0533_0083, mbas:ALGA_1254, nmn:NMCC_0086, nmc:NMC0048, std:SPPN_10495, halr:EFA46_010005, pbor:BSF38_00473, nme:NMB0763, pfla:Pflav_073950, emi:Emin_1130, thg:TCELL_1277, rxy:Rxyl_1354, nms:NMBM01240355_1468, nmq:NMBM04240196_1214, nmc:NMC0933, nmc:NMC1280, nmc:NMC0357, nmc:NMC0394, dal:Dalk_2742, lagg:B0E33_10030, vei:Veis_0353, nme:NMB0802, cph:Cpha266_2341, nmc:NMC1278, psf:PSE_3210, nms:NMBM01240355_0718, nms:NMBM01240355_0677, nmd:NMBG2136_1064, nmd:NMBG2136_0419, nme:NMB1581, nmd:NMBG2136_1706, syw:SYNW1841, nmd:NMBG2136_1006, bbat:Bdt_1797, nmc:NMC1142, vdi:Vdis_2275, nmd:NMBG2136_0192, mro:MROS_1678, ret:RHE_CH00029, nmc:NMC0274, abs:AZOBR_p440047, vim:GWK91_14365, hhy:Halhy_4875, nmc:NMC0375, lje:BUE77_07795, nmc:NMC1331, app:CAP2UW1_1847, nmp:NMBB_0235